One subsystem of 1349.244 (emmamglass/PATHGENN), a genome-scale metabolic model of Streptococcus uberis: 14 reactions and 18 genes.
The model file names no subsystems; reactions are grouped by the subsystem or pathway that their identifiers have in BiGG, VMH, KEGG or MetaCyc, so a group may be only a fragment of its pathway.
The model names genes by KEGG entries, such as sub:SUB1058. These are probably homologs, not this organism's own genes.

reaction | equation | compartment | EC | gene rule | PMID
Succinate-Semialdehyde Dehydrogenase (Nad(P)+) | 4-Oxobutanoate + H2O + NADP <=> NADPH + Succinate + 2 H+ | cytosol | 1.2.1.16, 1.2.1.79 | sub:SUB1058 | -
Succinate-semialdehyde dehydrogenase | H2O + NAD + 4-Oxobutanoate <=> NADH + Succinate + 2 H+ | cytosol | 1.2.1.16, 1.2.1.24 | sub:SUB1058 | -
(S)-1-Pyrroline-5-Carboxylate:Nadp+ Oxidoreductase | 2 H2O + NADP + 1-Pyrroline-5-carboxylate => NADPH + L-Glutamate + H+ | cytosol | 1.5.1.12 | - | -
Glucosamine--Fructose-6-Phosphate Aminotransferase (Isomerizing) | L-Glutamine + D-fructose-6-phosphate <=> L-Glutamate + D-Glucosamine phosphate | cytosol | 2.6.1.16 | mas:Mahau_0167 or hbu:Hbut_0965 or sub:SUB0998 | -
ALT | 2-Oxoglutarate + L-Alanine <=> Pyruvate + L-Glutamate | cytosol | 2.6.1.2 | sub:SUB1529 | -
Glutamate Dehydrogenase 2 | H2O + NADP + L-Glutamate <=> NADPH + NH3 + 2-Oxoglutarate + H+ | cytosol | 1.4.1.3, 1.4.1.4 | sub:SUB0762 | -
2-oxoglutarate-glutamate aminotransferase | 2-Oxoglutarate + L-Aspartate <=> L-Glutamate + Oxaloacetate | cytosol | 2.6.1.1 | pho:PH0771 | -
Glutamate-Ammonia Ligase | ATP + NH3 + L-Glutamate => ADP + Phosphate + L-Glutamine + H+ | cytosol | 6.3.1.2 | sub:SUB1626 | -
GLUN | H2O + L-Glutamine => NH3 + L-Glutamate | cytosol | 3.5.1.2, 3.5.1.38, 6.3.5.4 | haxi:HAALTHF_04080n or sub:SUB0734 or sub:SUB0735 | -
L-Aspartate:ammonia ligase (AMP-forming) | NH3 + L-Aspartate + ATP => PPi + AMP + L-Asparagine + 2 H+ | cytosol | 6.3.1.1, 6.3.5.4 | sub:SUB1323 | -
ASNN | H2O + L-Asparagine => NH3 + L-Aspartate | cytosol | 3.5.1.1, 3.5.1.38 | lec:LGMK_02530 or sub:SUB1532 | -
ARGSS | Citrulline + ATP + L-Aspartate => L-Argininosuccinate + PPi + AMP + 2 H+ | cytosol | 6.3.4.5 | sub:SUB1669 | -
2-(Nomega-L-arginino)succinate arginine-lyase (fumarate-forming) | L-Argininosuccinate <=> L-Arginine + Fumarate | cytosol | 4.3.2.1 | sub:SUB1668 or cbol:CGC65_22565 | -
L-Asparagine:2-oxo-acid aminotransferase | 2-Oxo acid + L-Asparagine <=> 2-Oxosuccinamate + L-Amino acid | cytosol | 2.6.1.14 | sub:SUB0628 | -

Subsystem: Alanine, aspartate and glutamate metabolism